One subsystem of AGORA2 Enterococcus faecalis TX0309A, a genome-scale metabolic model of Enterococcus faecalis TX0309A, version 2.01: 4 reactions and 8 genes.

1. Adenine Phosphoribosyltransferase, EC 2.4.2.7, 2.4.2.8
   Adenine + 5-Phospho-alpha-D-ribose 1-diphosphate -> AMP + Diphosphate  (cytosol)
   Genes: HMPREF9506_RS15490 or WP_002357441.1
   Rhea 16612; KEGG R00190; MetaNetX MNXR95482

2. Guanine Phosphoribosyltransferase, EC 2.4.2.22, 2.4.2.7, 2.4.2.8
   Guanine + 5-Phospho-alpha-D-ribose 1-diphosphate -> GMP + Diphosphate  (cytosol)
   Genes: HMPREF9506_RS07975 or WP_002356260.1
   Rhea 25427; KEGG R01229; MetaNetX MNXR100409

3. Hypoxanthine Phosphoribosyltransferase (Hypoxanthine), EC 2.4.2.8
   Hypoxanthine + 5-Phospho-alpha-D-ribose 1-diphosphate -> IMP + Diphosphate  (cytosol)
   Genes: WP_002356260.1 or HMPREF9506_RS07975
   Rhea 17976; KEGG R01132; MetaNetX MNXR100752

4. uracil phosphoribosyltransferase, EC 2.4.2.9
   5-Phospho-alpha-D-ribose 1-diphosphate + uracil -> Diphosphate + UMP  (cytosol)
   Genes: HMPREF9506_RS15330 and (WP_002356624.1 or HMPREF9506_RS13890 or WP_002399659.1 or HMPREF9506_RS15330)
   KEGG R00966; MetaNetX MNXR105142

Subsystem: Nucleotide salvage pathway